Model Exported from COBRA Toolbox (emilpaulitz/PCM): MetaCyc:L-arginine degradation VI (arginase 2 pathway)
Organism: an organism or community that the file does not name
4 reactions.

reaction | equation | compartment | EC | gene rule | PMID
L-ornithine:2-oxo-acid aminotransferase | alpha-Ketoglutarate, 2-Oxoglutarate + L-Ornithine + H+, proton -> Glutamate + L-glutamic | chloroplast | - | - | -
L-ornithine:2-oxo-acid aminotransferase (reversible) | Glutamate + L-glutamic -> alpha-Ketoglutarate, 2-Oxoglutarate + L-Ornithine + H+, proton | chloroplast | - | - | -
(spontaneous) (reversible) | H2O, water + H+, proton + (S)-1-pyrroline-5-carboxylate -> L-glutamic | chloroplast | - | - | -
(spontaneous) | L-glutamic -> H2O, water + H+, proton + (S)-1-pyrroline-5-carboxylate | chloroplast | - | - | -